AGORA2 Escherichia coli KTE207: Histidine metabolism
Organism: Escherichia coli KTE207
16 reactions and 19 genes.

reaction | equation | compartment | EC | gene rule | PMID
ATP phosphoribosyltransferase | ATP + 5-Phospho-alpha-D-ribose 1-diphosphate => Diphosphate + 1-(5-Phosphoribosyl)-ATP | cytosol | 2.4.2.17 | 1181753.3.2874_1.peg | -
phosphoribosyl-ATP pyrophosphatase | H2O + 1-(5-Phosphoribosyl)-ATP => H+ + Diphosphate + 1-(5-Phosphoribosyl)-AMP | cytosol | 3.6.1.31 | 1181753.3.2881_5_4.peg | -
phosphoribosyl-AMP cyclohydrolase | H2O + 1-(5-Phosphoribosyl)-AMP => 1-(5-Phosphoribosyl)-5-[(5-phosphoribosylamino)methylideneamino]imidazole-4-carboxamide | cytosol | 3.5.4.19 | 1181753.3.2881_5_4.peg | -
1-(5-phosphoribosyl)-5-[(5-phosphoribosylamino)methylideneamino)imidazole-4-carboxamide isomerase | 1-(5-Phosphoribosyl)-5-[(5-phosphoribosylamino)methylideneamino]imidazole-4-carboxamide <=> 5-[(5-phospho-1-deoxyribulos-1-ylamino)methylideneamino]-1-(5-phosphoribosyl)imidazole-4-carboxamide | cytosol | 5.3.1.16 | 1181753.3.2879_6.peg | -
Imidazole-glycerol-3-phosphate synthase | L-glutamine + 5-[(5-phospho-1-deoxyribulos-1-ylamino)methylideneamino]-1-(5-phosphoribosyl)imidazole-4-carboxamide => 5-Amino-1-(5-Phospho-D-ribosyl)imidazole-4-carboxamide + D-erythro-1-(Imidazol-4-yl)glycerol 3-phosphate + L-glutamate + H+ | cytosol | 2.4.2.- | 1181753.3.2878_7.peg | -
imidazoleglycerol-phosphate dehydratase | D-erythro-1-(Imidazol-4-yl)glycerol 3-phosphate => H2O + 3-(Imidazol-4-yl)-2-oxopropyl phosphate | cytosol | 4.2.1.19 | 1181753.3.2877_11_8.peg | -
Histidinol-phosphate aminotransferase (EC 2.6.1.9) | 2-Oxoglutarate + L-Histidinol phosphate <=> L-glutamate + 3-(Imidazol-4-yl)-2-oxopropyl phosphate | cytosol | 2.6.1.9 | 1181753.3.2876_9.peg | -
formimidoylglutamase | N-Formimidoyl-L-glutamate + H2O + H+ => Formamide + L-glutamate | cytosol | 3.5.3.8 | A15O_RS22310 | -
histidinol-phosphatase | H2O + L-Histidinol phosphate => L-Histidinol + phosphate | cytosol | 3.1.3.15 | 1181753.3.2877_11_8.peg | -
histidinol dehydrogenase | H2O + L-Histidinol + 2 NAD+ => 3 H+ + L-histidine + 2 NADH | cytosol | 1.1.1.23 | 1181753.3.2875_15.peg | -
Histidine Decarboxylase | H+ + L-histidine => CO2 + Histamine | cytosol | 4.1.1.22, 4.1.1.28 | A15O_RS22570 or WP_001005579.1 | -
L-histidinol:NAD+ oxidoreductase | L-Histidinol + NAD+ <=> H+ + L-Histidinal + NADH | cytosol | - | (WP_001350335.1 or A15O_RS09435) or (A15O_RS09435 or WP_001350335.1) | -
L-histidinal:NAD+ oxidoreductase | H2O + L-Histidinal + NAD+ => 2 H+ + L-histidine + NADH | cytosol | - | (WP_001350335.1 or A15O_RS09435) or (WP_001350335.1 or A15O_RS09435) | -
Imidazole Acetaldeyde Dehydrogenase | H2O + imidazole-4-acetaldehyde + NAD+ => 2 H+ + imidazol-4-ylacetate + NADH | cytosol | 1.2.1.3 | WP_000115981.1 or WP_000183974.1 or WP_000153502.1 or WP_001075697.1 or WP_001065568.1 | -
iad[c] amidohydrolase | H2O + Indole-3-acetamide => indole-3-acetate + Ammonium | cytosol | 3.5.1.4 | A15O_RS18600 | -
N-Formyl-L-aspartate amidohydrolase | H2O + N-Formyl-L-aspartate <=> L-aspartate + Formate | cytosol | - | A15O_RS10935 | -

Genes: 1181753.3.2874_1.peg, A15O_RS22310, A15O_RS22570, WP_001005579.1, 1181753.3.2875_15.peg, WP_001350335.1, A15O_RS09435, 1181753.3.2877_11_8.peg, 1181753.3.2876_9.peg, 1181753.3.2878_7.peg, WP_000115981.1, WP_000183974.1, WP_000153502.1, WP_001075697.1, WP_001065568.1, A15O_RS18600, A15O_RS10935, 1181753.3.2881_5_4.peg, 1181753.3.2879_6.peg